Pentose phosphate pathway in Bacteroides sp 14 A
Subsystem of AGORA2 Bacteroides sp 14 A, a genome-scale metabolic model of Bacteroides sp 14 A, version 2.01. It holds 21 reactions and 27 genes.

- ATP + 2-deoxy-D-ribose -> 2-deoxy-D-ribose 5-phosphate(2-) + ADP + H+ in the cytosol. Deoxyribokinase (EC 2.7.1.15), encoded by K429_RS0112650 or K429_RS0105125 or K429_RS0109875 or K429_RS0122950. Rhea 30874; KEGG R02750; MetaNetX MNXR97781.
- 2-deoxy-D-ribose 5-phosphate(2-) <-> Acetaldehyde + Glyceraldehyde 3-phosphate in the cytosol. 2-Deoxy-D-ribose-5-phosphate acetaldehyde-lyase (EC 4.1.2.4), encoded by K429_RS0109810. MetaNetX MNXR50871.
- 2-Dehydro-3-deoxy-D-gluconate 6-phosphate <-> Glyceraldehyde 3-phosphate + Pyruvate in the cytosol. 2-dehydro-3-deoxy-D-gluconate-6-phosphate (EC 4.1.2.14), encoded by K429_RS0127160 and K429_RS0127160. MetaNetX MNXR55318.
- Glyceraldehyde 3-phosphate + Sedoheptulose 7-phosphate <-> D-Erythrose 4-phosphate + D-Fructose 6-phosphate in the cytosol. Transaldolase (EC 2.2.1.2), encoded by K429_RS0105585. KEGG R01827; MetaNetX MNXR104715.
- Sedoheptulose 1,7-bisphosphate <-> Dihydroxyacetone phosphate + D-Erythrose 4-phosphate in the cytosol. Sedoheptulose 1,7-bisphosphate D-glyceraldehyde-3-phosphate-lyase (EC 4.1.2.13), encoded by (K429_RS0119235 or K429_RS0106765) or K429_RS0120770. MetaNetX MNXR2186.
- D-Erythrose 4-phosphate + D-xylulose 5-phosphate(2-) <-> D-Fructose 6-phosphate + Glyceraldehyde 3-phosphate in the cytosol. Transketolase (EC 2.2.1.1), encoded by K429_RS0107205 or K429_RS0123130 or K429_RS0123125. KEGG R01830; MetaNetX MNXR104869.
- alpha-D-Ribose 5-phosphate + D-xylulose 5-phosphate(2-) <-> Glyceraldehyde 3-phosphate + Sedoheptulose 7-phosphate in the cytosol. Transketolase (EC 2.2.1.1), encoded by K429_RS0107205 or K429_RS0123130 or K429_RS0123125. MetaNetX MNXR104868.
- ATP + Sedoheptulose 7-phosphate -> ADP + H+ + Sedoheptulose 1,7-bisphosphate in the cytosol. ATPSedoheptulose 7-phosphate 1-phosphotransferase (EC 2.7.1.11), encoded by K429_RS0108960 or K429_RS0103455. MetaNetX MNXR4174.
- Gluconolactone + H2O <-> D-gluconate + H+ in the cytosol. D-Glucono-1,5-lactone lactonohydrolase (EC 3.1.1.17), encoded by K429_RS0113245 or K429_RS0110915 or K429_RS0110920. MetaNetX MNXR5689.
- beta-D-glucose 6-phosphate + NADP+ <-> 6-phospho-D-glucono-1,5-lactone + H+ + NADPH in the cytosol. beta-D-Glucose-6-phosphateNADP+ 1-oxoreductase (EC 1.1.1.49), encoded by K429_RS0123340. MetaNetX MNXR2456.
- 6-phospho-D-glucono-1,5-lactone + H2O -> 6-Phospho-D-gluconate + H+ in the cytosol. 6-Phosphogluconolactonase (EC 3.1.1.31), encoded by K429_RS0123345. Rhea 12559; KEGG R02035; MetaNetX MNXR102539.
- 6-Phospho-D-gluconate + NADP+ -> CO2 + NADPH + D-ribulose 5-phosphate(2-) in the cytosol. Phosphogluconate Dehydrogenase (EC 1.1.1.351, 1.1.1.44), encoded by K429_RS0123335. Rhea 10119; KEGG R01528; MetaNetX MNXR100389.
- D-ribulose 5-phosphate(2-) <-> D-xylulose 5-phosphate(2-) in the cytosol. Ribulose 5-Phosphate 3-Epimerase (EC 5.1.3.1), encoded by K429_RS0102555. KEGG R01529; MetaNetX MNXR104083.
- alpha-D-Ribose 5-phosphate <-> D-ribulose 5-phosphate(2-) in the cytosol. Ribose-5-Phosphate Isomerase (EC 5.3.1.6), encoded by K429_RS0125275 or K429_RS0107200. MetaNetX MNXR104084.
- 6-Phospho-D-gluconate + NAD+ -> CO2 + NADH + D-ribulose 5-phosphate(2-) in the cytosol. phosphogluconate dehydrogenase, NAD-dependent, encoded by K429_RS0123335. MetaNetX MNXR22552.
- D-Glucose 6-phosphate + NADP+ -> 6-phospho-D-glucono-1,5-lactone + H+ + NADPH in the cytosol. glucose 6-phosphate dehydrogenase, encoded by K429_RS0123340.
- ATP + D-ribose -> ADP + H+ + alpha-D-Ribose 5-phosphate in the cytosol. Ribokinase (EC 2.7.1.15), encoded by K429_RS0122950 or K429_RS0112650 or K429_RS0105125 or K429_RS0109875. MetaNetX MNXR103431.
- ATP + alpha-D-Ribose 5-phosphate <-> AMP + H+ + 5-Phospho-alpha-D-ribose 1-diphosphate in the cytosol. Phosphoribosylpyrophosphate Synthetase (EC 2.7.6.1), encoded by K429_RS0125490. MetaNetX MNXR103215.
- ATP + D-ribulose -> ADP + H+ + D-ribulose 5-phosphate(2-) in the cytosol. D-Ribulokinase (EC 2.7.1.47), encoded by K429_RS0107220.
- ATP + L-Ribulose -> ADP + H+ + L-Ribulose 5-phosphate in the cytosol. L-ribulokinase (L-ribulose) (EC 2.7.1.16), encoded by K429_RS0107220. MetaNetX MNXR5448.
- ATP + D-xylulose -> ADP + H+ + D-xylulose 5-phosphate(2-) in the cytosol. Xylulokinase (EC 2.7.1.17), encoded by K429_RS0125800. KEGG R01639; MetaNetX MNXR105255.